Path2Models BMID000000142360: Propanoate metabolism
Organism: Bacillus cereus FRI-35
21 reactions and 27 genes.
The model assigns no subsystems; reactions are grouped by the KEGG pathway of their KEGG reaction, so a group may be only a fragment of its pathway. Arrows are two-way because the pipeline did not curate directions.

1. Methylmalonyl-CoA epimerase (MNXR3601_i), EC 5.1.99.1
   (R)-methylmalonyl-CoA(5-) <-> (S)-methylmalonyl-CoA(5-)  (intracellular)
   Genes: BCK_25015

2. glycerone-phosphate phosphate-lyase (methylglyoxal-forming) (MNXR3520_i), EC 4.2.3.3
   methylglyoxal + phosphate <-> glycerone phosphate  (intracellular)
   Genes: BCK_00710

3. Acetyl-CoA:carbon-dioxide ligase (ADP-forming) (MNXR358_i), EC 6.4.1.2
   H(+) + malonyl-CoA(5-) + ADP + phosphate <-> acetyl-CoA(4-) + ATP + bicarbonate  (intracellular)
   Genes: BCK_12215 or BCK_12220 or BCK_14260 or BCK_14265 or BCK_22105 or BCK_22110

4. Acetyl-CoA:acetyl-CoA C-acetyltransferase (MNXR341_i), EC 2.3.1.16, 2.3.1.9
   CoA + acetoacetyl-CoA(4-) <-> 2 acetyl-CoA(4-)  (intracellular)
   Genes: BCK_08630 or BCK_15090 or BCK_17120

5. 3-Oxopropanoate:NAD+ oxidoreductase (decarboxylating, CoA-acetylating) (MNXR3607_i), EC 1.2.1.-, 1.2.1.18, 1.2.1.27
   CoA + 3-oxopropanoate + NAD(+) <-> NADH(2-) + CO(2) + acetyl-CoA(4-)  (intracellular)
   Genes: BCK_22290 or BCK_23130

6. 3-Oxopropanoate:NADP+ oxidoreductase (decarboxylating, CoA-acetylating) (MNXR5704_i), EC 1.2.1.-, 1.2.1.18
   CO(2) + acetyl-CoA(4-) + NADPH <-> CoA + 3-oxopropanoate + NADP(+)  (intracellular)
   Genes: BCK_22290 or BCK_23130

7. beta-alanine:2-oxoglutarate aminotransferase (MNXR32735_i), EC 2.6.1.19, 2.6.1.55
   3-oxopropanoate + L-glutamate <-> beta-alanine zwitterion + 2-oxoglutarate  (intracellular)
   Genes: BCK_06285

8. L-Alanine:3-oxopropanoate aminotransferase (MNXR738_i), EC 2.6.1.18
   3-oxopropanoate + L-alanine zwitterion <-> beta-alanine zwitterion + pyruvate  (intracellular)
   Genes: BCK_06285

9. 3-oxopropanoate:NADP+ oxidoreductase (CoA-malonylating) (MNXR8994_i), EC 1.2.1.-, 1.2.1.18, 1.2.1.75
   H(+) + malonyl-CoA(5-) + NADPH <-> CoA + 3-oxopropanoate + NADP(+)  (intracellular)
   Genes: BCK_22290 or BCK_23130

10. Acetoacetyl-CoA:acetate CoA-transferase (MNXR340_i), EC 2.8.3.8
   acetoacetate + acetyl-CoA(4-) <-> acetoacetyl-CoA(4-) + acetate  (intracellular)
   Genes: BCK_23365

11. (S)-Methylmalonate semialdehyde:NAD+ oxidoreductase (CoA-propanoylating) (MNXR3609_i), EC 1.2.1.27
   CoA + NAD(+) + (S)-methylmalonate semialdehyde <-> NADH(2-) + CO(2) + propionyl-CoA(4-)  (intracellular)
   Genes: BCK_22290 or BCK_23130

12. 3-Oxopropanoate:NAD+ oxidoreductase (decarboxylating, CoA-acetylating) (MNXR15324_i), EC 1.2.1.18
   H(+) + NADH(2-) + (R)-methylmalonyl-CoA(5-) <-> CoA + NAD(+) + (S)-methylmalonate semialdehyde  (intracellular)
   Genes: BCK_22290 or BCK_23130

13. 2-Hydroxybutyrate:NAD+ oxidoreductase (MNXR96_i), EC 1.1.1.27
   H(+) + NADH(2-) + 2-oxobutanoate <-> 2-hydroxybutyrate + NAD(+)  (intracellular)
   Genes: BCK_10275 or BCK_10780 or BCK_24925

14. propanoyl-CoA:phosphate propanoyltransferase (MNXR4501_i), EC 2.3.1.8, 2.3.1.n10
   CoA + propanoyl phosphate <-> propionyl-CoA(4-) + phosphate  (intracellular)
   Genes: BCK_08420

15. propanoyl-CoA:formate C-propanoyltransferase (MNXR3938_i), EC 2.3.1.54
   formate + propionyl-CoA(4-) <-> CoA + 2-oxobutanoate  (intracellular)
   Genes: BCK_05585

16. Propionyladenylate:CoA propionyltransferase (MNXR5630_i), EC 6.2.1.1, 6.2.1.17
   H(+) + AMP + propionyl-CoA(4-) <-> CoA + propanoyl-AMP(1-)  (intracellular)
   Genes: BCK_11870 or BCK_11970 or BCK_22085

17. ATP:propanoate adenylyltransferase (MNXR5887_i), EC 2.8.3.1, 6.2.1.1, 6.2.1.17
   H(+) + ATP + propionate <-> diphosphate(3-) + propanoyl-AMP(1-)  (intracellular)
   Genes: BCK_11870 or BCK_11970 or BCK_22085

18. 2-Hydroxybutane-1,2,3-tricarboxylate hydro-lyase (MNXR3440_i), EC 4.2.1.79
   (2R,3S)-2-methylcitrate <-> (Z)-but-2-ene-1,2,3-tricarboxylate + H2O  (intracellular)
   Genes: BCK_23150

19. ATP:propanoate phosphotransferase (MNXR4375_i), EC 2.7.2.1, 2.7.2.15
   ATP + propionate <-> propanoyl phosphate + ADP  (intracellular)
   Genes: BCK_12010

20. Succinate:CoA ligase (ADP-forming) (MNXR4958_i), EC 6.2.1.4, 6.2.1.5
   ADP + phosphate + succinyl-CoA(5-) <-> CoA + succinate(2-) + ATP  (intracellular)
   Genes: BCK_16070 or BCK_16075

21. Succinate:CoA ligase (GDP-forming) (MNXR55927_i), EC 6.2.1.4
   H(+) + CoA + succinate(2-) + GTP <-> GDP(2-) + phosphate + succinyl-CoA(5-)  (intracellular)
   Genes: BCK_16070 or BCK_16075

Genes: BCK_16070, BCK_16075, BCK_08630, BCK_15090, BCK_17120, BCK_25015, BCK_22290, BCK_23130, BCK_06285, BCK_00710, BCK_12215, BCK_12220, BCK_14260, BCK_14265, BCK_22105, BCK_22110, BCK_08420, BCK_05585, BCK_23150, BCK_11870, BCK_11970, BCK_22085, BCK_12010, BCK_23365, BCK_10275, BCK_10780, BCK_24925